iECO111_1330 (pascalaldo/bigg_models_data): Exchange and demand reactions
Organism: an organism or community that the file does not name
219 reactions.

Boundary reactions, cytosol, leaves the system: p-Cresol; Aminoacetaldehyde; (2R,4S)-2-methyl-2,3,3,4-tetrahydroxytetrahydrofuran; Oxamate.
Boundary reactions, extracellular space, leaves the system: (R)-Propane-1,2-diol; (S)-Propane-1,2-diol; 1,4-alpha-D-glucan; 2',3'-Cyclic AMP; 2',3'-Cyclic CMP; 2',3'-Cyclic GMP; 2',3'-Cyclic UMP; 2,3-diaminopropionate; meso-2,6-Diaminoheptanedioate; 3,4-Dihydroxyphenylacetaldehyde; 3'-AMP; 3'-cmp; 3'-GMP; 3-hydroxycinnamic acid; 3-Hydroxypropanoate; 3-(3-hydroxy-phenyl)propionate; 3'-UMP; 5-Dehydro-D-gluconate; 5-Methylthio-D-ribose; L-alanine-D-glutamate; L-alanine-D-glutamate-meso-2,6-diaminoheptanedioate; L-alanine-D-glutamate-meso-2,6-diaminoheptanedioate-D-alanine; L-alanine-L-glutamate; N-Acetyl-D-galactosamine 1-phosphate; N-Acetyl-D-glucosamine 1-phosphate; N-Acetylmuramate; 4-Amino-4-deoxy-L-arabinose modified core oligosaccharide lipid A; O-Acetyl-L-serine; silver; Agmatine; beta-Alanine; D-Alanine; L-Alanine; D-Allose; N-Acetyl-D-glucosamine(anhydrous)N-Acetylmuramic acid; L-Arabinose; aerobactin minus Fe3; Aerobactin; L-Arginine; L-Ascorbate; L-Asparagine; L-Aspartate; Chloramphenicol; core oligosaccharide lipid A; core oligosaccharide lipid A diphosphate; coprogen; coprogen unloaded (no Fe(III)); D-Carnitine; Cu+; Hydrogen cyanide; D-Cysteine; L-Cysteine; Deoxyadenosine; dAMP; Decanoate (n-C10:0); dCMP; dGMP; Dihydroxyacetone; dIMP; doxorubicin; dUMP; (enterobacterial common antigen)x4 core oligosaccharide lipid A; phosphoethanolamine KDO(2)-lipid (A); Enterochelin; D-Fructose 6-phosphate; Fe(III)dicitrate; ferric 2,3-dihydroxybenzoylserine; Fe(III)hydroxamate; Fe(III)hydoxamate, unloaded; Ferrichrome minus Fe(III); Fe-enterobactin; ferroxamine; ferroxamine minus Fe(3); fructoselysine; L-Fucose; fusidic acid; D-Glucose 1-phosphate; sn-Glycero-3-phosphocholine; sn-Glycero-3-phosphoethanolamine; Glycerophosphoglycerol; sn-Glycero-3-phospho-1-inositol; Glycerophosphoserine; beta D-Galactose; alpha-D-Galactose 1-phosphate; D-Galactarate; D-Galactonate; L-Galactonate; D-Glucosamine 6-phosphate; GDP; D-Glucuronate 1-phosphate; L-Glutamine; L-Glutamate; D-Glyceraldehyde; (R)-Glycerate; Glycerol 2-phosphate; GMP; hepta-acylated core oligosaccharide lipid A (E. coli); hepta-acylated KDO(2)-lipid (A); Hexadecenoate (n-C16:1); L-Histidine; L-Homoserine; Hexanoate (n-C6:0); L-Idonate; L-Isoleucine; IMP; KDO(2)-lipid IV(A); D-Lactate; L-Lactate; L-Leucine; KDO(2)-lipid (A); cold adapted KDO(2)-lipid (A); Lipoate; L-Lysine; L-Lyxose; D-Malate; L-Malate; Maltopentaose; Maltotetraose; 2(alpha-D-Mannosyl)-D-glycerate; D-Methionine; L-Methionine; L-methionine-R-sulfoxide; L-Methionine Sulfoxide; minocycline; myo-Inositol hexakisphosphate; S-Methyl-L-methionine; novobiocin; (O16 antigen)x4 core oligosaccharide lipid A; Superoxide anion; octanoate (n-C8:0); Phenylacetaldehyde; L-Phenylalanine; (R)-Pantothenate; L-Proline; L-Prolinylglycine; psicoselysine; O-Phospho-L-serine; Quinate; alpha-D-Ribose 5-phosphate; rifampin; D-Ribose; D-Sorbitol; D-Serine; L-Serine; sulfur dioxide; D-tartrate; L-tartrate; Thiocyanate; L-Threonine; L-Threonine O-3-phosphate.
Boundary reactions, extracellular space, leaves the system: L-Tryptophan; tetradecenoate (n-C14:1); tetracycline; L-Tyrosine; Phosphotyrosine; UDP-N-acetyl-D-glucosamine; UDP-N-acetyl-D-galactosamine; UDPglucose; UDPgalactose; UDP-D-glucuronate; UMP; L-Valine; Xanthosine 5'-phosphate; D-Xylose; L-Xylulose; Ferrioxamine-B-fe; Ferrioxamine-B; tricarballylate; Trithionate; 4-Hydroxy-L-threonine; Ferrioxamine-E-fe; Ferrioxamine-E; 2-3-dihydroxybenzoylserine trimer; Salmochelin-S4; D-Tagatose; Salmochelin-S2-Fe-III; L-Cystine; 2-3-dihydroxybenzoylserine trimer-Fe-III; Salmochelin-S4-Fe-III; D-Glycerate-2-phosphate; Formamide; Membrane LPS mixture; Salmochelin-SX; 2-Aminoethylphosphonate; Isocitrate; Phosphoenolpyruvate; O-antigen-x20-core-oligosaccharide-lipid-A; residual-atoms-of-reaction-DMBZIDSYN; Ferrioxamine-G-fe; Salmochelin-S2; N-Ribosylnicotinamide; Aminoimidazole-riboside; 1-deoxy-D-xylulose; 3-Phospho-D-glycerate; Undecaprenyl diphosphate galactose-rhamnose-mannose-abequose; Undecaprenyl diphosphate galactose-rhamnose-mannose-abequose-acetyl; L-gulonate; Ferrioxamine-G; Ribitol; D-Arabitol; Iron; KO-KDO-LIPID A; 3 Hydroxyphenylacetic acid; 4 Hydroxyphenylacetic acid; 3 Nitrotyramine; 6 Aminopenicillanic acid; Penicillin G; O6 antigen x4 core oligosaccharide lipid A; D-Arabinose; 4-Hydroxyphenylacetate.
Boundary reactions, extracellular space, both ways: D-Glucose; selenite; tungstate.
Boundary reactions, extracellular space, closed by default: Chitobiose.
Boundary reactions, periplasm, leaves the system: 2 3 2'3' Tetrakis beta hydroxymyristoyl D glucosaminyl 1 6 beta D glucosamine 1 4' bisphosphate.